One subsystem of Streptococcus pyogenes M1 GAS SEED model (ModelSEED/ProjectNotebooks), a genome-scale metabolic model of Streptococcus pyogenes M1 GAS: 6 reactions and 3 genes.

- NADPH + H+ + Dihydrobiopterin <=> NADP + Tetrahydrobiopterin in the cytosol. NADPH:6,7-dihydropteridine oxidoreductase (EC 1.5.1.34), encoded by (peg.367) or (peg.812).
- NADH + H+ + Dihydrobiopterin <=> NAD + Tetrahydrobiopterin in the cytosol. NADH:6,7-dihydropteridine oxidoreductase (EC 1.5.1.34), encoded by (peg.367) or (peg.812).
- H2O + GTP => Formamidopyrimidine nucleoside triphosphate in the cytosol. GTP 7,8-8,9-dihydrolase (EC 3.5.4.16), encoded by peg.831.
- H2O + Formamidopyrimidine nucleoside triphosphate <=> Formate + H+ + 2,5-Diaminopyrimidine nucleoside triphosphate in the cytosol. Formamidopyrimidine nucleoside triphosphate 7,8-8,9-dihydrolase (EC 3.5.4.16), encoded by peg.831.
- 2,5-Diaminopyrimidine nucleoside triphosphate <=> 2,5-Diamino-6-(5'-triphosphoryl-3',4'-trihydroxy-2'-oxopentyl)- amino-4-oxopyrimidine in the cytosol. GTP 7,8-8,9-dihydrolase (EC 3.5.4.16), encoded by peg.831.
- 2,5-Diamino-6-(5'-triphosphoryl-3',4'-trihydroxy-2'-oxopentyl)- amino-4-oxopyrimidine => H2O + 7,8-Dihydroneopterin 3'-triphosphate in the cytosol. 2-Amino-4-hydroxy-6-(erythro-1,2,3-trihydroxypropyl) (EC 3.5.4.16), encoded by peg.831.

Genes: peg.367, peg.812, peg.831

Subsystem: Pterin biosynthesis